Pathway: Sulfur relay system - Citrobacter sp. CFNIH10
KEGG pathway cir04122
Organism: Citrobacter sp. CFNIH10 (Prokaryotes > Bacteria > Enterobacteria > Citrobacter)
Projected from a reference pathway through KEGG orthologs, so not all of it need apply to this organism.
Class: Genetic Information Processing > Folding, sorting and degradation

Ubiquitin and ubiquitin-like proteins (Ubls) are signalling messengers that control many cellular functions, such as cell proliferation, apoptosis, and DNA repair. It is suggested that Ub-protein modification evolved from prokaryotic sulfurtransfer systems. Molybdenum cofactor (Moco) and thiamin are sulfur-containing cofactors whose biosynthesis includes a key sulfur transfer step that uses unique sulfur carrier proteins, MoaD and ThiS. Ubiquitin, MoaD, and ThiS are all structurally related proteins whose C-termini are activated through adenylation by homologous E1-like enzymes. s2T biosynthesis may share similar chemistry with Moco and thiamin synthesis. In Saccharomyces cerevisiae, Urm1 and Uba4 function as part of a ubl protein conjugation system, though they have sequence homology to bacterial sulfur-transfer enzymes and the ability to function in sulfur transfer.

Interactions and regulation (reference wiring, genes placed by orthology)
- Key: -> activation, -| inhibition, => induced expression, =| repressed expression, --- binding, -+- dissociation, ..> indirect effect, -/- lost interaction, ... state change.
- C2U53_28970 [iscS] -> C2U53_28925 [TST]
- C2U53_28970 [iscS] -> C2U53_08040 [tusA]
- C2U53_08040 [tusA] -> C2U53_07370 [tusD]
- C2U53_07370 [tusD] -> C2U53_07365 [tusC]; C2U53_19520 [tusE]
- C2U53_19520 [tusE] -> mnmA (binding/association)
- moaD --- moeB
- moaD -> C2U53_17565 [MOCS2B]
- C2U53_20955 [ynjE] is linked to C2U53_28970 [iscS] (relation type not given)
- C2U53_28970 [iscS] -> moeB
- C2U53_07360 [tusB] -> C2U53_07365 [tusC]
- C2U53_28970 [iscS] -> C2U53_15705 [thiI]
- C2U53_15705 [thiI] --- C2U53_11330 [thiF]
- C2U53_11325 [thiS] -> C2U53_11330 [thiF]

Genes
- C2U53_28970: IscS subfamily cysteine desulfurase [K04487; EC 2.8.1.7]
- C2U53_28925: 3-mercaptopyruvate sulfurtransferase [K01011; EC 2.8.1.1, 2.8.1.2]
- C2U53_08040: sulfurtransferase TusA [K04085; EC 2.8.1.-]
- C2U53_07360: sulfurtransferase complex subunit TusB [K07237]
- C2U53_07365: sulfurtransferase complex subunit TusC [K07236]
- C2U53_07370: sulfurtransferase complex subunit TusD [K07235; EC 2.8.1.-]
- C2U53_19520: sulfurtransferase TusE [K11179; EC 2.8.1.-]
- mnmA (C2U53_20710): tRNA 2-thiouridine(34) synthase MnmA [K00566; EC 2.8.1.13]
- C2U53_17565: molybdopterin synthase catalytic subunit MoaE [K03635; EC 2.8.1.12]
- C2U53_17545: GTP 3',8-cyclase MoaA [K03639; EC 4.1.99.22]
- moaD (C2U53_17560): molybdopterin synthase sulfur carrier subunit [K03636]
- C2U53_20955: sulfurtransferase [K21028; EC 2.8.1.11]
- moeB (C2U53_18300): molybdopterin-synthase adenylyltransferase MoeB [K21029; EC 2.7.7.80]
- moaC (C2U53_17555): cyclic pyranopterin monophosphate synthase MoaC [K03637; EC 4.6.1.17]
- C2U53_04860: molybdopterin adenylyltransferase [K03831; EC 2.7.7.75]
- moaB (C2U53_17550): molybdenum cofactor biosynthesis protein B [K03638; EC 2.7.7.75]
- C2U53_15705: tRNA 4-thiouridine(8) synthase ThiI [K03151; EC 2.8.1.4]
- C2U53_11325: sulfur carrier protein ThiS [K03154]
- C2U53_11330: HesA/MoeB/ThiF family protein [K03148; EC 2.7.7.73]
